A KEGG organism pathway
Organism: Vibrio astriarenae (Prokaryotes > Bacteria > other Gammaproteobacteria > Vibrio) (part 2 of 2)
Projected from a reference pathway through KEGG orthologs, so not all of it need apply to this organism.

Further reactions
2-Oxoglutarate <=> Succinyl-CoA. 2-Oxoglutarate + CoA + NAD+ <=> Succinyl-CoA + CO2 + NADH + H+ (R08549, EC 1.2.1.105). Catalysed by 2-oxoglutarate dehydrogenase E1 component: sucA (GT360_10325); dihydrolipoyl dehydrogenase: lpdA; 2-oxoglutarate dehydrogenase E2 component (dihydrolipoamide succinyltransferase): odhB (GT360_10320).
4-Aminobutanoate <=> Succinate semialdehyde. 4-Aminobutanoate + 2-Oxoglutarate <=> Succinate semialdehyde + L-Glutamate (R01648, EC 2.6.1.19). Catalysed by 4-aminobutyrate aminotransferase / (S)-3-amino-2-methylpropionate transaminase / 5-aminovalerate transaminase: gabT.
L-Glutamate <=> L-Glutamyl-tRNA(Glu). tRNA(Glu) + L-Glutamate + ATP <=> L-Glutamyl-tRNA(Glu) + Diphosphate + AMP (R05578, EC 6.1.1.17). Catalysed by glutamyl-tRNA synthetase: gltX (GT360_10675).
L-Glutamyl-tRNA(Glu) <=> (S)-4-Amino-5-oxopentanoate. L-Glutamyl-tRNA(Glu) + NADPH + H+ <=> (S)-4-Amino-5-oxopentanoate + tRNA(Glu) + NADP+ (R04109, EC 1.2.1.70). Catalysed by glutamyl-tRNA reductase: hemA (GT360_04200).
(S)-4-Amino-5-oxopentanoate <=> 5-Aminolevulinate. 5-Aminolevulinate <=> (S)-4-Amino-5-oxopentanoate (R02272, EC 5.4.3.8). Catalysed by glutamate-1-semialdehyde 2,1-aminomutase: hemL (GT360_11870).
5-Aminolevulinate <=> Porphobilinogen. 2 5-Aminolevulinate <=> Porphobilinogen + 2 H2O (R00036, EC 4.2.1.24). Catalysed by porphobilinogen synthase: hemB (GT360_14350).
Porphobilinogen <=> Hydroxymethylbilane. 4 Porphobilinogen + H2O <=> Hydroxymethylbilane + 4 Ammonia (R00084, EC 2.5.1.61). Catalysed by hydroxymethylbilane synthase: hemC (GT360_00735).
Hydroxymethylbilane <=> Uroporphyrinogen III. Hydroxymethylbilane <=> Uroporphyrinogen III + H2O (R03165, EC 4.2.1.75). Catalysed by uroporphyrinogen-III synthase: GT360_00730.
Uroporphyrinogen III <=> Precorrin 2. 2 S-Adenosyl-L-methionine + Uroporphyrinogen III <=> 2 S-Adenosyl-L-homocysteine + Precorrin 2 (R03194, EC 2.1.1.107). Catalysed by uroporphyrin-III C-methyltransferase: cobA (GT360_01795), cobA (GT360_09550), cobA (GT360_21245); uroporphyrin-III C-methyltransferase: GT360_00725.
Isocitrate <=> Glyoxylate. Isocitrate <=> Succinate + Glyoxylate (R00479, EC 4.1.3.1). Catalysed by isocitrate/methylisocitrate lyase: aceA.
3-Phospho-D-glycerate <=> 3-Phosphonooxypyruvate. 3-Phospho-D-glycerate + NAD+ <=> 3-Phosphonooxypyruvate + NADH + H+ (R01513, EC 1.1.1.95). Catalysed by D-3-phosphoglycerate dehydrogenase / 2-oxoglutarate reductase: serA (GT360_02485).
Glycerone phosphate <=> Methylglyoxal. Glycerone phosphate <=> Methylglyoxal + Orthophosphate (R01016, EC 4.2.3.3). Catalysed by methylglyoxal synthase: GT360_20220.
D-Ribose 5-phosphate <=> 5-Phospho-alpha-D-ribose 1-diphosphate. ATP + D-Ribose 5-phosphate <=> AMP + 5-Phospho-alpha-D-ribose 1-diphosphate (R01049, EC 2.7.6.1). Catalysed by ribose-phosphate pyrophosphokinase: prs (GT360_04185), GT360_06005.
Glutaconyl-1-CoA <=> Crotonoyl-CoA. Glutaconyl-1-CoA <=> Crotonoyl-CoA + CO2 (R03028, EC 1.3.8.6, 7.2.4.5). Catalysed by carboxybiotin decarboxylase: GT360_12240.
D-Lysine <=> 6-Amino-2-oxohexanoate. D-Lysine + 2-Oxo acid <=> 6-Amino-2-oxohexanoate + D-Amino acid (R02851, EC 2.6.1.21). Catalysed by D-alanine transaminase: GT360_06055.
L-Serine <=> O-Acetyl-L-serine. L-Serine + Acetyl-CoA <=> O-Acetyl-L-serine + CoA (R00586, EC 2.3.1.30). Catalysed by serine O-acetyltransferase: cysE (GT360_01295).
Hydrogen sulfide + O-Acetyl-L-serine <=> Acetate + L-Cysteine. O-Acetyl-L-serine + Hydrogen sulfide <=> L-Cysteine + Acetate (R00897, EC 2.5.1.47). Catalysed by cysteine synthase: GT360_10135.
L-Serine <=> 5,10-Methylenetetrahydromethanopterin. L-Serine + 5,6,7,8-Tetrahydromethanopterin <=> 5,10-Methylenetetrahydromethanopterin + Glycine + H2O (R09099, EC 2.1.2.1). Catalysed by glycine hydroxymethyltransferase: GT360_03900.
2-Phospho-D-glycerate <=> 3-Phospho-D-glycerate (R01518, EC 5.4.2.12). Catalysed by 2,3-bisphosphoglycerate-independent phosphoglycerate mutase: gpmM (GT360_13110).
alpha-D-Glucose 6-phosphate <=> beta-D-Fructose 6-phosphate (R02740, EC 5.3.1.9). Catalysed by glucose-6-phosphate isomerase: GT360_12870.
4-Hydroxybenzoate <=> Phenol. 4-Hydroxybenzoate <=> Phenol + CO2 (R01238, EC 4.1.1.61). Catalysed by flavin prenyltransferase: GT360_01900.
Formate <=> CO2. Formate + NAD+ <=> H+ + CO2 + NADH (R00519, EC 1.17.1.9). Catalysed by formate dehydrogenase major subunit: GT360_13260, GT360_19245; formate dehydrogenase iron-sulfur subunit: GT360_19240; formate dehydrogenase subunit gamma: GT360_19235.
S-(Hydroxymethyl)glutathione <=> S-Formylglutathione. S-(Hydroxymethyl)glutathione + NAD+ <=> S-Formylglutathione + NADH + H+ (R06983, EC 1.1.1.284). Catalysed by S-(hydroxymethyl)glutathione dehydrogenase / alcohol dehydrogenase: GT360_03615.
S-Formylglutathione <=> Formate. S-Formylglutathione + H2O <=> Formate + Glutathione (R00527, EC 3.1.2.12). Catalysed by S-formylglutathione hydrolase: fghA (GT360_03610).
Methylamine <=> N-Methyl-L-glutamate. Methylamine + L-Glutamate <=> Ammonia + N-Methyl-L-glutamate (R01586, EC 2.1.1.21). Catalysed by methylamine---glutamate N-methyltransferase subunit C: GT360_16010.
D-Gluconic acid <=> 6-Phospho-D-gluconate. ATP + D-Gluconic acid <=> ADP + 6-Phospho-D-gluconate (R01737, EC 2.7.1.12). Catalysed by gluconokinase: GT360_00545.
2-Dehydro-3-deoxy-D-gluconate <=> (4S)-4,6-Dihydroxy-2,5-dioxohexanoate. 2-Dehydro-3-deoxy-D-gluconate + NAD+ <=> (4S)-4,6-Dihydroxy-2,5-dioxohexanoate + NADH + H+ (R01542, EC 1.1.1.127). Catalysed by 2-dehydro-3-deoxy-D-gluconate 5-dehydrogenase: kduD (GT360_17930), kduD (GT360_21515), kduD (GT360_21550).
L-Aspartate 4-semialdehyde <=> (2S,4S)-4-Hydroxy-2,3,4,5-tetrahydrodipicolinate. L-Aspartate 4-semialdehyde + Pyruvate <=> (2S,4S)-4-Hydroxy-2,3,4,5-tetrahydrodipicolinate + H2O (R10147, EC 4.3.3.7). Catalysed by 4-hydroxy-tetrahydrodipicolinate synthase: dapA (GT360_04290).
3-Hydroxypimeloyl-CoA <=> 3-Oxopimeloyl-CoA. 3-Hydroxypimeloyl-CoA + NAD+ <=> 3-Oxopimeloyl-CoA + NADH + H+ (R05305, EC 1.1.1.35). Catalysed by 3-hydroxyacyl-CoA dehydrogenase / enoyl-CoA hydratase / 3-hydroxybutyryl-CoA epimerase: fadJ; 3-hydroxyacyl-CoA dehydrogenase / enoyl-CoA hydratase / 3-hydroxybutyryl-CoA epimerase / enoyl-CoA isomerase: fadB.
3-Oxopimeloyl-CoA <=> Glutaryl-CoA. 3-Oxopimeloyl-CoA + CoA <=> Glutaryl-CoA + Acetyl-CoA (R05586, EC 2.3.1.16). Catalysed by acetyl-CoA acyltransferase: fadA, fadI.
Urea <=> HCO3- + Ammonia. Urea + 2 H2O <=> HCO3- + 2 Ammonia (R13420, EC 3.5.1.5). Catalysed by urease subunit alpha: ureC (GT360_11215); urease subunit beta: GT360_11220; urease subunit gamma: ureA (GT360_11225).
Ammonia <=> L-Glutamine. ATP + L-Glutamate + Ammonia <=> ADP + Orthophosphate + L-Glutamine (R00253, EC 6.3.1.2). Catalysed by glutamine synthetase: GT360_13900.
Allantoate <=> (S)-Ureidoglycine. Allantoate + H2O <=> (S)-Ureidoglycine + Ammonia + CO2 (R02423, EC 3.5.3.9). Catalysed by allantoate deiminase: GT360_06950.
Dimethyl sulfide <=> Dimethyl sulfoxide. Dimethyl sulfide + Menaquinone + H2O <=> Dimethyl sulfoxide + Menaquinol (R09501, EC 1.8.5.3). Catalysed by anaerobic dimethyl sulfoxide reductase subunit A: GT360_16685; anaerobic dimethyl sulfoxide reductase subunit B: dmsB (GT360_16690); anaerobic dimethyl sulfoxide reductase subunit C: GT360_16695.
Acrylic acid <=> Acrylamide. Acrylic acid + Ammonia <=> Acrylamide + H2O (R05551, EC 3.5.1.4). Catalysed by amidase: GT360_06935.
3'-Phosphoadenylyl sulfate <=> Adenylyl sulfate. 3'-Phosphoadenylyl sulfate + H2O <=> Adenylyl sulfate + Orthophosphate (R00508, EC 3.1.3.7). Catalysed by 3'(2'), 5'-bisphosphate nucleotidase: cysQ (GT360_13785).
O-Succinyl-L-homoserine + Hydrogen sulfide <=> L-Homocysteine + Succinate (R01288, EC 2.5.1.48). Catalysed by cystathionine gamma-synthase: GT360_00525.
Nitrogen <=> Ammonia. 16 ATP + Nitrogen + 8 Reduced ferredoxin + 8 H+ + 16 H2O <=> 16 Orthophosphate + 16 ADP + 8 Oxidized ferredoxin + 2 Ammonia + Hydrogen (R05185, EC 1.18.6.1). Catalysed by nitrogenase molybdenum-iron protein alpha chain: nifD; nitrogenase iron protein NifH: nifH; nitrogenase molybdenum-iron protein beta chain: nifK.
Thiosulfate <=> Sulfite. Thiosulfate + Cyanide ion <=> Sulfite + Thiocyanate (R01931, EC 2.8.1.1). Catalysed by thiosulfate/3-mercaptopyruvate sulfurtransferase: GT360_03265, GT360_16915; thiosulfate sulfurtransferase: glpE (GT360_00900).
D-Glucose 1-phosphate <=> UDP-glucose. UTP + D-Glucose 1-phosphate <=> Diphosphate + UDP-glucose (R00289, EC 2.7.7.9). Catalysed by UTP--glucose-1-phosphate uridylyltransferase: galU (GT360_12715), galU (GT360_13505).
UDP-glucose <=> UDP-glucuronate. UDP-glucose + H2O + 2 NAD+ <=> UDP-glucuronate + 2 NADH + 2 H+ (R00286, EC 1.1.1.22). Catalysed by UDPglucose 6-dehydrogenase: GT360_13380.
O-Phospho-L-serine <=> L-Serine. O-Phospho-L-serine + H2O <=> L-Serine + Orthophosphate (R00582, EC 3.1.3.3). Catalysed by phosphoserine phosphatase: GT360_11435.
Ethanol <=> Acetaldehyde. Ethanol + NAD+ <=> Acetaldehyde + NADH + H+ (R00754, EC 1.1.1.1). Catalysed by alcohol dehydrogenase: GT360_17990, GT360_18130; S-(hydroxymethyl)glutathione dehydrogenase / alcohol dehydrogenase: GT360_03615; acetaldehyde dehydrogenase / alcohol dehydrogenase: GT360_09015, adhE; alcohol dehydrogenase: yiaY (GT360_11180).
D-Fructose 1-phosphate <=> Glycerone phosphate. D-Fructose 1-phosphate <=> Glycerone phosphate + D-Glyceraldehyde (R02568, EC 4.1.2.13). Catalysed by fructose-bisphosphate aldolase, class II: fbaA, GT360_18650.
alpha-D-Glucose <=> beta-D-Glucose (R01602, EC 5.1.3.3). Catalysed by aldose 1-epimerase: GT360_01145, GT360_07965, GT360_08000, GT360_16165, galM (GT360_16325).
D-Glucose 1-phosphate <=> alpha-D-Glucose 6-phosphate (R00959, EC 5.4.2.2). Catalysed by phosphoglucomutase: GT360_10430.
Butanal <=> Butanoyl-CoA. Butanal + CoA + NAD+ <=> Butanoyl-CoA + NADH + H+ (R01172, EC 1.2.1.10). Catalysed by acetaldehyde dehydrogenase / alcohol dehydrogenase: GT360_09015, adhE.
Butanoyl-CoA <=> Crotonoyl-CoA. Butanoyl-CoA + NAD+ <=> Crotonoyl-CoA + NADH + H+ (R01171, EC 1.3.1.44). Catalysed by enoyl-[acyl-carrier protein] reductase / trans-2-enoyl-CoA reductase (NAD+): fabV (GT360_09710), fabV (GT360_17275).
myo-Inositol <=> 2,4,6/3,5-Pentahydroxycyclohexanone. myo-Inositol + NAD+ <=> 2,4,6/3,5-Pentahydroxycyclohexanone + NADH + H+ (R01183, EC 1.1.1.18). Catalysed by myo-inositol 2-dehydrogenase / D-chiro-inositol 1-dehydrogenase: iolG (GT360_18635).
2,4,6/3,5-Pentahydroxycyclohexanone <=> 3D-3,5/4-Trihydroxycyclohexane-1,2-dione. 2,4,6/3,5-Pentahydroxycyclohexanone <=> 3D-3,5/4-Trihydroxycyclohexane-1,2-dione + H2O (R02782, EC 4.2.1.44). Catalysed by inosose dehydratase: iolE (GT360_18675), GT360_18695.
3D-3,5/4-Trihydroxycyclohexane-1,2-dione <=> 5-Deoxy-D-glucuronate. 3D-3,5/4-Trihydroxycyclohexane-1,2-dione + H2O <=> 5-Deoxy-D-glucuronate (R08603, EC 3.7.1.22). Catalysed by 3D-(3,5/4)-trihydroxycyclohexane-1,2-dione acylhydrolase (decyclizing): iolD (GT360_18670).
5-Deoxy-D-glucuronate <=> 2-Deoxy-5-keto-D-gluconic acid (R08503, EC 5.3.1.30). Catalysed by 5-deoxy-glucuronate isomerase: GT360_18655.
2-Deoxy-5-keto-D-gluconic acid <=> 2-Deoxy-5-keto-D-gluconic acid 6-phosphate. 2-Deoxy-5-keto-D-gluconic acid + ATP <=> 2-Deoxy-5-keto-D-gluconic acid 6-phosphate + ADP (R05661, EC 2.7.1.92). Catalysed by 5-dehydro-2-deoxygluconokinase: iolC (GT360_18660).
2-Deoxy-5-keto-D-gluconic acid 6-phosphate <=> Glycerone phosphate. 2-Deoxy-5-keto-D-gluconic acid 6-phosphate <=> 3-Oxopropanoate + Glycerone phosphate (R05378, EC 4.1.2.29). Catalysed by 6-phospho-5-dehydro-2-deoxy-D-gluconate aldolase: GT360_18345.
Benzoyl phosphate <=> Benzoate. Benzoyl phosphate + H2O <=> Benzoate + Orthophosphate (R01421, EC 3.6.1.7). Catalysed by acylphosphatase: GT360_06985.
D-Glucuronate <=> D-Fructuronate (R01482, EC 5.3.1.12). Catalysed by glucuronate isomerase: uxaC.
Pyridoxamine <=> Pyridoxal. Pyridoxamine + H2O + Oxygen <=> Pyridoxal + Ammonia + Hydrogen peroxide (R01710, EC 1.4.3.5). Catalysed by pyridoxamine 5'-phosphate oxidase: pdxH (GT360_20560).
Pyridoxine <=> Pyridoxal. Pyridoxine + Oxygen <=> Pyridoxal + Hydrogen peroxide (R01711, EC 1.4.3.5). Catalysed by pyridoxamine 5'-phosphate oxidase: pdxH.
L-Homoserine <=> O-Phospho-L-homoserine. ATP + L-Homoserine <=> ADP + O-Phospho-L-homoserine (R01771, EC 2.7.1.39). Catalysed by homoserine kinase: thrB (GT360_11690).
O-Phospho-L-homoserine <=> L-Threonine. O-Phospho-L-homoserine + H2O <=> L-Threonine + Orthophosphate (R01466, EC 4.2.3.1). Catalysed by threonine synthase: thrC (GT360_11685).
L-Threonine <=> Glycine. L-Threonine <=> Glycine + Acetaldehyde (R00751, EC 4.1.2.48). Catalysed by threonine aldolase: ltaE (GT360_16730).
L-Homoserine <=> L-Aspartate 4-semialdehyde. L-Homoserine + NAD+ <=> L-Aspartate 4-semialdehyde + NADH + H+ (R01773, EC 1.1.1.3). Catalysed by bifunctional aspartokinase / homoserine dehydrogenase 1: thrA; bifunctional aspartokinase / homoserine dehydrogenase 2: GT360_00520.
L-Homoserine <=> L-Aspartate 4-semialdehyde. L-Homoserine + NADP+ <=> L-Aspartate 4-semialdehyde + NADPH + H+ (R01775, EC 1.1.1.3). Catalysed by bifunctional aspartokinase / homoserine dehydrogenase 1: thrA; bifunctional aspartokinase / homoserine dehydrogenase 2: GT360_00520.
L-Homoserine <=> O-Succinyl-L-homoserine. Succinyl-CoA + L-Homoserine <=> CoA + O-Succinyl-L-homoserine (R01777, EC 2.3.1.46). Catalysed by homoserine O-succinyltransferase/O-acetyltransferase: metA (GT360_07690).
L-Rhamnose <=> L-Rhamnulose (R02437, EC 5.3.1.14). Catalysed by L-rhamnose isomerase: rhaA (GT360_18180).
L-Rhamnulose <=> L-Rhamnulose 1-phosphate. ATP + L-Rhamnulose <=> ADP + L-Rhamnulose 1-phosphate (R03014, EC 2.7.1.5). Catalysed by rhamnulokinase: rhaB (GT360_18185).
L-Rhamnulose 1-phosphate <=> (S)-Lactaldehyde + Glycerone phosphate. L-Rhamnulose 1-phosphate <=> Glycerone phosphate + (S)-Lactaldehyde (R02263, EC 4.1.2.19). Catalysed by rhamnulose-1-phosphate aldolase: rhaD (GT360_18175).
(S)-Lactaldehyde <=> (S)-Lactate. (S)-Lactaldehyde + NAD+ + H2O <=> (S)-Lactate + NADH + H+ (R01446, EC 1.2.1.22). Catalysed by lactaldehyde dehydrogenase / glycolaldehyde dehydrogenase: GT360_08565.
(S)-Lactate <=> Pyruvate. (S)-Lactate + NAD+ <=> Pyruvate + NADH + H+ (R00703, EC 1.1.1.27). Catalysed by L-lactate dehydrogenase: GT360_18615.
Trimethylamine N-oxide <=> Trimethylamine. Trimethylamine + 2 Ferricytochrome c + H2O <=> Trimethylamine N-oxide + 2 Ferrocytochrome c + 2 H+ (R02560, EC 1.7.2.3). Catalysed by trimethylamine-N-oxide reductase (cytochrome c): torA (GT360_09660).
N-Succinyl-LL-2,6-diaminoheptanedioate <=> LL-2,6-Diaminoheptanedioate. N-Succinyl-LL-2,6-diaminoheptanedioate + H2O <=> Succinate + LL-2,6-Diaminoheptanedioate (R02734, EC 3.5.1.18). Catalysed by succinyl-diaminopimelate desuccinylase: dapE (GT360_04310).
LL-2,6-Diaminoheptanedioate <=> meso-2,6-Diaminoheptanedioate (R02735, EC 5.1.1.7). Catalysed by diaminopimelate epimerase: dapF (GT360_00760).
meso-2,6-Diaminoheptanedioate <=> L-Lysine. meso-2,6-Diaminoheptanedioate <=> L-Lysine + CO2 (R00451, EC 4.1.1.20). Catalysed by diaminopimelate decarboxylase: lysA (GT360_00755).
D-Fructose <=> D-Fructose 1-phosphate. Protein N(pi)-phospho-L-histidine + D-Fructose <=> Protein histidine + D-Fructose 1-phosphate (R03232, EC 2.7.1.202). Catalysed by fructose PTS system EIIBC or EIIC component: fruA (GT360_18960).
2-Carboxy-2,5-dihydro-5-oxofuran-2-acetate <=> 2-Oxo-2,3-dihydrofuran-5-acetate. 2-Carboxy-2,5-dihydro-5-oxofuran-2-acetate <=> 2-Oxo-2,3-dihydrofuran-5-acetate + CO2 (R03470, EC 4.1.1.44). Catalysed by 4-carboxymuconolactone decarboxylase: GT360_15675.
D-Allose 6-phosphate <=> D-Allulose 6-phosphate (R09030, EC 5.3.1.6). Catalysed by ribose 5-phosphate isomerase B: GT360_10385.
7-Methyl-3-oxo-6-octenoyl-CoA <=> 5-Methylhex-4-enoyl-CoA + Acetyl-CoA. 7-Methyl-3-oxo-6-octenoyl-CoA + CoA <=> 5-Methylhex-4-enoyl-CoA + Acetyl-CoA (R08091, EC 2.3.1.16). Catalysed by acetyl-CoA acyltransferase: fadA, fadI.
(2E)-5-Methylhexa-2,4-dienoyl-CoA <=> 3-Hydroxy-5-methylhex-4-enoyl-CoA. (2E)-5-Methylhexa-2,4-dienoyl-CoA + H2O <=> 3-Hydroxy-5-methylhex-4-enoyl-CoA (R08093, EC 4.2.1.17). Catalysed by 3-hydroxyacyl-CoA dehydrogenase / enoyl-CoA hydratase / 3-hydroxybutyryl-CoA epimerase: fadJ; 3-hydroxyacyl-CoA dehydrogenase / enoyl-CoA hydratase / 3-hydroxybutyryl-CoA epimerase / enoyl-CoA isomerase: fadB.
3-Hydroxy-5-methylhex-4-enoyl-CoA <=> 5-Methyl-3-oxo-4-hexenoyl-CoA. 3-Hydroxy-5-methylhex-4-enoyl-CoA + NAD+ <=> 5-Methyl-3-oxo-4-hexenoyl-CoA + NADH + H+ (R08094, EC 1.1.1.35). Catalysed by 3-hydroxyacyl-CoA dehydrogenase / enoyl-CoA hydratase / 3-hydroxybutyryl-CoA epimerase: fadJ; 3-hydroxyacyl-CoA dehydrogenase / enoyl-CoA hydratase / 3-hydroxybutyryl-CoA epimerase / enoyl-CoA isomerase: fadB.
5-Methyl-3-oxo-4-hexenoyl-CoA <=> 3-Methylcrotonyl-CoA. 5-Methyl-3-oxo-4-hexenoyl-CoA + CoA <=> 3-Methylcrotonyl-CoA + Acetyl-CoA (R08095, EC 2.3.1.16). Catalysed by acetyl-CoA acyltransferase: fadA, fadI.
2-Aminoethylphosphonate <=> Phosphonoacetaldehyde. 2-Aminoethylphosphonate + Pyruvate <=> Phosphonoacetaldehyde + L-Alanine (R04152, EC 2.6.1.37). Catalysed by 2-aminoethylphosphonate-pyruvate transaminase: phnW (GT360_21175).
O-Phospho-L-serine <=> 3-Phosphonooxypyruvate. O-Phospho-L-serine + 2-Oxoglutarate <=> 3-Phosphonooxypyruvate + L-Glutamate (R04173, EC 2.6.1.52). Catalysed by phosphoserine aminotransferase: serC (GT360_09185).
2,3,4,5-Tetrahydrodipicolinate <=> (2S,4S)-4-Hydroxy-2,3,4,5-tetrahydrodipicolinate. 2,3,4,5-Tetrahydrodipicolinate + NAD+ + H2O <=> (2S,4S)-4-Hydroxy-2,3,4,5-tetrahydrodipicolinate + NADH + H+ (R04198, EC 1.17.1.8). Catalysed by 4-hydroxy-tetrahydrodipicolinate reductase: dapB (GT360_02900).
2,3,4,5-Tetrahydrodipicolinate <=> (2S,4S)-4-Hydroxy-2,3,4,5-tetrahydrodipicolinate. 2,3,4,5-Tetrahydrodipicolinate + NADP+ + H2O <=> (2S,4S)-4-Hydroxy-2,3,4,5-tetrahydrodipicolinate + NADPH + H+ (R04199, EC 1.17.1.8). Catalysed by 4-hydroxy-tetrahydrodipicolinate reductase: dapB.
2,3,4,5-Tetrahydrodipicolinate <=> N-Succinyl-2-L-amino-6-oxoheptanedioate. Succinyl-CoA + 2,3,4,5-Tetrahydrodipicolinate + H2O <=> CoA + N-Succinyl-2-L-amino-6-oxoheptanedioate (R04365, EC 2.3.1.117). Catalysed by 2,3,4,5-tetrahydropyridine-2,6-dicarboxylate N-succinyltransferase: dapD (GT360_11280).
N-Succinyl-LL-2,6-diaminoheptanedioate <=> N-Succinyl-2-L-amino-6-oxoheptanedioate. N-Succinyl-LL-2,6-diaminoheptanedioate + 2-Oxoglutarate <=> N-Succinyl-2-L-amino-6-oxoheptanedioate + L-Glutamate (R04475, EC 2.6.1.17). Catalysed by acetylornithine/N-succinyldiaminopimelate aminotransferase: astC (GT360_01525).
Chloroacetic acid <=> Glycolate. Chloroacetic acid + H2O <=> Glycolate + Hydrochloric acid (R05287, EC 3.8.1.2). Catalysed by 2-haloacid dehalogenase: GT360_16290.
trans-3-Chloro-2-propene-1-ol <=> trans-3-Chloroallyl aldehyde. trans-3-Chloro-2-propene-1-ol + NAD+ <=> trans-3-Chloroallyl aldehyde + NADH + H+ (R05233, EC 1.1.1.1). Catalysed by alcohol dehydrogenase: GT360_17990, GT360_18130; S-(hydroxymethyl)glutathione dehydrogenase / alcohol dehydrogenase: GT360_03615; acetaldehyde dehydrogenase / alcohol dehydrogenase: GT360_09015, adhE; alcohol dehydrogenase: yiaY.
cis-3-Chloro-2-propene-1-ol <=> cis-3-Chloroallyl aldehyde. cis-3-Chloro-2-propene-1-ol + NAD+ <=> cis-3-Chloroallyl aldehyde + NADH + H+ (R05234, EC 1.1.1.1). Catalysed by alcohol dehydrogenase: GT360_17990, GT360_18130; S-(hydroxymethyl)glutathione dehydrogenase / alcohol dehydrogenase: GT360_03615; acetaldehyde dehydrogenase / alcohol dehydrogenase: GT360_09015, adhE; alcohol dehydrogenase: yiaY.
Benzoylacetyl-CoA <=> Benzoyl-CoA. Benzoylacetyl-CoA + CoA <=> Benzoyl-CoA + Acetyl-CoA (R05506, EC 2.3.1.16). Catalysed by acetyl-CoA acyltransferase: fadA, fadI.
Urea-1-carboxylate <=> CO2. Urea-1-carboxylate + H2O <=> 2 CO2 + 2 Ammonia (R00005, EC 3.5.1.54). Catalysed by allophanate hydrolase: atzF (GT360_15585).
D-Mannonate <=> 2-Dehydro-3-deoxy-D-gluconate. D-Mannonate <=> 2-Dehydro-3-deoxy-D-gluconate + H2O (R05606, EC 4.2.1.8). Catalysed by mannonate dehydratase: GT360_20655.
1-Hydroxymethylnaphthalene <=> 1-Naphthaldehyde. 1-Hydroxymethylnaphthalene + NAD+ <=> 1-Naphthaldehyde + NADH + H+ (R06917, EC 1.1.1.1). Catalysed by alcohol dehydrogenase: GT360_17990, GT360_18130; S-(hydroxymethyl)glutathione dehydrogenase / alcohol dehydrogenase: GT360_03615; acetaldehyde dehydrogenase / alcohol dehydrogenase: GT360_09015, adhE; alcohol dehydrogenase: yiaY.
(2-Naphthyl)methanol <=> 2-Naphthaldehyde. (2-Naphthyl)methanol + NAD+ <=> 2-Naphthaldehyde + NADH + H+ (R06927, EC 1.1.1.1). Catalysed by alcohol dehydrogenase: GT360_17990, GT360_18130; S-(hydroxymethyl)glutathione dehydrogenase / alcohol dehydrogenase: GT360_03615; acetaldehyde dehydrogenase / alcohol dehydrogenase: GT360_09015, adhE; alcohol dehydrogenase: yiaY.
2-Phenylacetamide <=> Phenylacetic acid. 2-Phenylacetamide + H2O <=> Phenylacetic acid + Ammonia (R02540, EC 3.5.1.4). Catalysed by amidase: GT360_06935.
3-Hydroxy-5-oxohexanoate <=> 3-Hydroxy-5-oxohexanoyl-CoA. 3-Hydroxy-5-oxohexanoate + Acetyl-CoA <=> 3-Hydroxy-5-oxohexanoyl-CoA + Acetate (R07832, EC 2.8.3.8). Catalysed by acetate CoA/acetoacetate CoA-transferase alpha subunit: GT360_18705; acetate CoA/acetoacetate CoA-transferase beta subunit: GT360_18710.
Benzamide <=> Benzoate. Benzamide + H2O <=> Benzoate + Ammonia (R05590, EC 3.5.1.4). Catalysed by amidase: GT360_06935.
Trinitrotoluene <=> 4-Hydroxylamino-2,6-dinitrotoluene. Trinitrotoluene + 2 NADPH + 2 H+ <=> 4-Hydroxylamino-2,6-dinitrotoluene + 2 NADP+ + H2O (R08014, EC 1.-.-.-). Catalysed by nitroreductase / dihydropteridine reductase: nfsB (GT360_16650); N-ethylmaleimide reductase: GT360_16830, GT360_20715.
Trinitrotoluene <=> 4-Hydroxylamino-2,6-dinitrotoluene. Trinitrotoluene + 2 NADH + 2 H+ <=> 4-Hydroxylamino-2,6-dinitrotoluene + 2 NAD+ + H2O (R08017, EC 1.-.-.-). Catalysed by nitroreductase / dihydropteridine reductase: nfsB; N-ethylmaleimide reductase: GT360_16830, GT360_20715.
Trinitrotoluene <=> 2-Hydroxylamino-4,6-dinitrotoluene. Trinitrotoluene + 2 NADH + 2 H+ <=> 2-Hydroxylamino-4,6-dinitrotoluene + 2 NAD+ + H2O (R08042, EC 1.-.-.-). Catalysed by nitroreductase / dihydropteridine reductase: nfsB; N-ethylmaleimide reductase: GT360_16830, GT360_20715.
1D-chiro-Inositol <=> 1-Keto-D-chiro-inositol. 1D-chiro-Inositol + NAD+ <=> 1-Keto-D-chiro-inositol + NADH + H+ (R09951, EC 1.1.1.369). Catalysed by myo-inositol 2-dehydrogenase / D-chiro-inositol 1-dehydrogenase: iolG.
3,6-Anhydro-alpha-L-galactopyranose <=> 3,6-Anhydro-L-galactonate. 3,6-Anhydro-alpha-L-galactopyranose + NAD+ + H2O <=> 3,6-Anhydro-L-galactonate + NADH + H+ (R10861, EC 1.2.1.92). Catalysed by 3,6-anhydro-alpha-L-galactose dehydrogenase: aldA (GT360_06750).
3,6-Anhydro-L-galactonate <=> 2-Dehydro-3-deoxy-L-galactonate (R10900, EC 5.5.1.25). Catalysed by 3,6-anhydro-L-galactonate cycloisomerase: GT360_06845.
3,6-Anhydro-alpha-L-galactopyranose <=> 3,6-Anhydro-L-galactonate. 3,6-Anhydro-alpha-L-galactopyranose + NADP+ + H2O <=> 3,6-Anhydro-L-galactonate + NADPH + H+ (R10862, EC 1.2.1.92). Catalysed by 3,6-anhydro-alpha-L-galactose dehydrogenase: aldA.
Oxamate <=> Ammonia + Oxalate. Oxamate + H2O <=> Oxalate + Ammonia (R11617, EC 3.5.1.126). Catalysed by oxamate amidohydrolase: GT360_06940.
3,24-Dioxocholest-4-en-26-oyl-CoA <=> 3-Oxochol-4-en-24-oyl-CoA. 3,24-Dioxocholest-4-en-26-oyl-CoA + CoA <=> 3-Oxochol-4-en-24-oyl-CoA + Propanoyl-CoA (R13467, EC 2.3.1.16). Catalysed by acetyl-CoA acyltransferase: fadA, fadI.
3,22-Dioxochol-4-en-24-oyl-CoA <=> 3-Oxopregnene-20-carboxyl-CoA. 3,22-Dioxochol-4-en-24-oyl-CoA + CoA <=> 3-Oxopregnene-20-carboxyl-CoA + Acetyl-CoA (R13471, EC 2.3.1.16). Catalysed by acetyl-CoA acyltransferase: fadA, fadI.
3-[(3aS,4S,5R,7aS)-5-Hydroxy-7a-methyl-1-oxooctahydro-1H-inden-4-yl]-3-oxopropanoyl-CoA <=> (3aS,4S,5R,7aS)-5-Hydroxy-7a-methyl-1-oxooctahydro-1H-indene-4-carboxyl-CoA + Acetyl-CoA. 3-[(3aS,4S,5R,7aS)-5-Hydroxy-7a-methyl-1-oxooctahydro-1H-inden-4-yl]-3-oxopropanoyl-CoA + CoA <=> (3aS,4S,5R,7aS)-5-Hydroxy-7a-methyl-1-oxooctahydro-1H-indene-4-carboxyl-CoA + Acetyl-CoA (R13479, EC 2.3.1.16). Catalysed by acetyl-CoA acyltransferase: fadA, fadI.
9-Carboxy-6-methyl-3,7-dioxononanoyl-CoA <=> 7-Carboxy-4-methyl-5-oxoheptanoyl-CoA. 9-Carboxy-6-methyl-3,7-dioxononanoyl-CoA + CoA <=> 7-Carboxy-4-methyl-5-oxoheptanoyl-CoA + Acetyl-CoA (R13483, EC 2.3.1.16). Catalysed by acetyl-CoA acyltransferase: fadA, fadI.
Guanidine <=> Carboxyguanidine. ATP + Guanidine + HCO3- <=> ADP + Orthophosphate + Carboxyguanidine (R13626, EC 6.3.4.26). Catalysed by urea/guanidine carboxylase: uca (GT360_15580).

Other genes on the map
torC (GT360_09665): pentaheme c-type cytochrome TorC [K03532]
torD (GT360_14680): molecular chaperone TorD [K03533]
fdx (GT360_03175): ISC system 2Fe-2S type ferredoxin [K04755]
GT360_15095: cupin domain-containing protein [K26933; EC 4.2.99.25]
GT360_17920: cupin domain-containing protein [K26933; EC 4.2.99.25]
GT360_21525: cupin domain-containing protein [K26933; EC 4.2.99.25]

Name of this pathway: Microbial metabolism in diverse environments - Vibrio astriarenae
KEGG pathway vas01120

Modules complete in this genome
Pentose phosphate pathway (Pentose phosphate cycle) (M00004)
Pentose phosphate pathway, oxidative phase, glucose-6P => ribulose-5P (M00006)
Pentose phosphate pathway, non-oxidative phase, fructose-6P => ribose-5P (M00007)
Entner-Doudoroff pathway, glucose-6P => glyceraldehyde-3P + pyruvate (M00008)
Assimilatory sulfate reduction, sulfate => H2S (M00176)
Dissimilatory nitrate reduction, nitrate => ammonia (M00530)
Phosphate acetyltransferase-acetate kinase pathway, acetyl-CoA => acetate (M00579)
CAM (Crassulacean acid metabolism), dark (M00168)
Nitrogen fixation, nitrogen => ammonia (M00175)
Methylcitrate cycle (M00982)
